Phosphatidylethanolamine Biosynthesis PE(18:1(11Z)/20:1(11Z)) (SMP0015242, PW016114)

Organism: Homo sapiens
Category: Metabolite Pathway / Metabolic

Reactions and transport:
1. Ethanolamine + Adenosine triphosphate => Adenosine diphosphate + Hydrogen Ion + O-Phosphoethanolamine; catalyst: Choline kinase alpha (CHKA); EC 2.7.1.82
2. Cytidine triphosphate + O-Phosphoethanolamine => CDP-Ethanolamine + Pyrophosphate; catalyst: Ethanolamine-phosphate cytidylyltransferase (PCYT2); EC 2.7.7.14
3. CDP-Ethanolamine + DG(18:1(11Z)/20:1(11Z)/0:0) => Cytidine monophosphate + PE(18:1(11Z)/20:1(11Z)); catalyst: Choline/ethanolaminephosphotransferase 1 (CEPT1)
4. PC(18:1(11Z)/20:1(11Z)) + L-Serine => PS(18:1(11Z)/20:1(11Z)) + Choline; catalyst: Phosphatidylserine synthase 1 (PTDSS1); EC 2.7.8.-
5. PS(18:1(11Z)/20:1(11Z)) => Carbon dioxide + PE(18:1(11Z)/20:1(11Z)); catalyst: Phosphatidylserine decarboxylase proenzyme (PISD)

Linked pathways:
Phosphatidylcholine Biosynthesis via PC(18:1(11Z)/20:1(11Z))

Proteins:
Phosphatidylserine synthase 1 (PTDSS1, P48651); Phosphatidylserine decarboxylase proenzyme (PISD, Q9UG56); Ethanolamine-phosphate cytidylyltransferase (PCYT2, Q99447); Choline/ethanolaminephosphotransferase 1 (CEPT1, Q9Y6K0); Choline kinase alpha (CHKA, P35790)

Metabolites:
Adenosine diphosphate; Adenosine triphosphate; CDP-Ethanolamine; Carbon dioxide; Choline; Cytidine monophosphate; Cytidine triphosphate; DG(18:1(11Z)/20:1(11Z)/0:0); Ethanolamine; Hydrogen Ion; L-Serine; O-Phosphoethanolamine; PC(18:1(11Z)/20:1(11Z)); PE(18:1(11Z)/20:1(11Z)); PS(18:1(11Z)/20:1(11Z)); Pyrophosphate

Summary:
Phosphatidylethanolamines (PE) are a class of phospholipids that incorporate a phosphoric acid headgroup into a diacylglycerol backbone. They are the second most abundant phospholipid in eukaryotic cell membranes, and contrary to phosphatidylcholine, it is concentrated with phosphatidylserine in the cell membrane's inner leaflet. In Homo sapiens, there exist two phosphatidylethanolamine biosynthesis pathways. In the visualization, all enzymes that are dark green in colour are membrane-localized. The first pathway synthesizes phosphatidylethanolamine from ethanolamine via the Kennedy pathway. First, the cytosol-localized enzyme choline/ethanolamine kinase catalyzes the conversion of choline into phosphocholine. Second, choline-phosphate cytidylyltransferase, localized to the endoplasmic reticulum membrane, catalyzes the conversion of phosphocholine to CDP-choline. Last, choline/ethanolaminephosphotransferase catalyzes phosphatidylcholine biosynthesis from CDP-choline. It requires either magnesium or manganese ions as cofactors. Phosphatidylethanolamine is also synthesized from phosphatidylserine at the mitochondrial inner membrane by phosphatidylserine decarboxylase. Phosphatidylserine, itself, is synthesized using a base-exchange reaction with phosphatidylcholine. This reaction is catalyzed by phosphatidylserine synthase which is located in the endoplasmic reticulum membrane.

References:
PMID 22791820, PMID 10893425, PMID 19915674, PMID 1618328, PMID 16554811, PMID 15489334, PMID 9083101, PMID 14702039